One subsystem of SRR9222173.asm1 (Gibbons-Lab/2021_microbiome_course_data), a genome-scale metabolic model of an organism or community that the file does not name: 3 reactions and 2 genes.
The model file names no subsystems; reactions are grouped by the subsystem or pathway that their identifiers have in BiGG, VMH, KEGG or MetaCyc, so a group may be only a fragment of its pathway.

reaction | equation | compartment | EC | gene rule | PMID
GDOCBIK | Adenosyl cobinamide + GTP ⇌ Adenosyl cobinamide phosphate + GDP + H+ | cytosol | - | k141_17_4 | -
SAMU3 | S-Adenosyl-L-methionine + 7 H+ + Uroporphyrinogen III → S-Adenosyl-L-homocysteine + Precorrin-1 | cytosol | - | k141_82_369 | -
ALMPC | S-Adenosyl-L-methionine + Precorrin-1 → S-Adenosyl-L-homocysteine + Dihydrosirohydrochlorin + 8 H+ | cytosol | - | k141_82_369 | -

Genes: k141_82_369, k141_17_4

Subsystem: Vitamin B12 and protoheme metabolism